A KEGG organism pathway
Organism: Yersinia pestis Z176003 (Prokaryotes > Bacteria > Enterobacteria > Yersinia)
The steps and any description are KEGG's general ones. This genome's genes are matched to them by orthology.

## Reactions
O-1-Alk-1-enyl-2-acyl-sn-glycero-3-phosphoethanolamine => 1-(1-Alkenyl)-sn-glycero-3-phosphoethanolamine. O-1-Alk-1-enyl-2-acyl-sn-glycero-3-phosphoethanolamine + H2O <=> 1-(1-Alkenyl)-sn-glycero-3-phosphoethanolamine + Carboxylate (R07379, EC 3.1.1.4). Catalysed by phospholipase A1/A2: pldA (YPZ3_3389).
1-Radyl-2-acyl-sn-glycero-3-phosphocholine => 1-Organyl-2-lyso-sn-glycero-3-phosphocholine. 1-Radyl-2-acyl-sn-glycero-3-phosphocholine + H2O <=> 1-Organyl-2-lyso-sn-glycero-3-phosphocholine + Carboxylate (R07387, EC 3.1.1.4). Catalysed by phospholipase A1/A2: pldA.

This pathway is Ether lipid metabolism - Yersinia pestis Z176003.
KEGG pathway ypz00565
Class: Metabolism > Lipid metabolism
